1284663.3 (emmamglass/PATHGENN): Inositol phosphate metabolism
Organism: Lactiplantibacillus plantarum ZJ316
4 reactions and 6 genes.
The model file names no subsystems; reactions are grouped by the subsystem or pathway that their identifiers have in BiGG, VMH, KEGG or MetaCyc, so a group may be only a fragment of its pathway.
The model names genes by KEGG entries, such as lpr:LBP_cg2137. These are probably homologs, not this organism's own genes.

reaction | equation | compartment | EC | gene rule | PMID
scyllo-inositol:NADP+ oxidoreductase | scyllo-Inositol + NADP ⇌ 2-Inosose + NADPH + H+ | cytosol | 1.1.1.-, 1.1.1.371 | lpr:LBP_cg2137 or liv:LIV_1702 or cbae:COR50_07885 | -
1D-myo-Inositol 1-phosphate phosphohydrolase | Inositol 1-phosphate + H2O → Phosphate + L-Inositol | cytosol | 3.1.3.25 | eat:EAT1b_2794 or lpl:lp_2147 | -
1D-myo-Inositol 4-phosphate phosphohydrolase | Inositol 4-phosphate + H2O → Phosphate + L-Inositol | cytosol | 3.1.3.25 | eat:EAT1b_2794 or lpl:lp_2147 | -
D-Chiro-Inositol:Nad+ Oxidoreductase | (+)-chiro-inositol + NAD ⇌ (2R,3R,4S,5S,6R)-2,3,4,5,6-pentahydroxycyclohexanone + NADH + H+ | cytosol | 1.1.1.18, 1.1.1.369 | aro:B0909_16150 | -